EMBL GEMs Bifidobacterium bifidum PRL2010: Transport
Organism: Bifidobacterium bifidum PRL2010
57 reactions and 25 genes.
The model file names no subsystems; reactions are grouped by the subsystem or pathway that their identifiers have in BiGG, VMH, KEGG or MetaCyc, so a group may be only a fragment of its pathway.

reaction | equation | compartment | EC | gene rule | PMID
2  hydroxymethyl phenol transport inout via proton symport | H+ [extracellular space] + 2 Hydroxymethyl phenol [extracellular space] ⇌ H+ [cytosol] + 2 Hydroxymethyl phenol [cytosol] | several | - | - | -
2 Phosphoglycolate transport inout via proton symport | H+ [extracellular space] + 2-Phosphoglycolate [extracellular space] ⇌ 2-Phosphoglycolate [cytosol] + H+ [cytosol] | several | - | - | -
L arabinitol transport via passive diffusion | L Arabinitol [extracellular space] ⇌ L Arabinitol [cytosol] | several | - | - | -
Adenosine transport in via proton symport | Adenosine [extracellular space] + H+ [extracellular space] → Adenosine [cytosol] + H+ [cytosol] | several | - | - | -
L-arabinose transport via ABC system | ATP [cytosol] + H2O [cytosol] + L-Arabinose [extracellular space] → ADP [cytosol] + L-Arabinose [cytosol] + H+ [cytosol] + Phosphate [cytosol] | several | 3.6.3.17 | YP_003971160.1 and YP_003971161.1 and YP_003971440.1 | -
Arbutin transport via PEPPyr PTS | Phosphoenolpyruvate [cytosol] + Arbutin [extracellular space] → Arbutin 6-phosphate [cytosol] + Pyruvate [cytosol] | several | - | - | -
Calcium efflux  via ABC system | ATP [cytosol] + Calcium [cytosol] + H2O [cytosol] → ADP [cytosol] + H+ [cytosol] + Phosphate [cytosol] + Calcium [extracellular space] | several | 3.6.3, 3.6.3.8 | YP_003971864.1 | -
Cadmium transport out via ABC system | ATP [cytosol] + Cadmium [cytosol] + H2O [cytosol] → ADP [cytosol] + H+ [cytosol] + Phosphate [cytosol] + Cadmium [extracellular space] | several | 3.6.3.46 | YP_003970298.1 | -
Cadminum transport out via antiport | Cadmium [cytosol] + H+ [extracellular space] + Potassium [extracellular space] → H+ [cytosol] + Potassium [cytosol] + Cadmium [extracellular space] | several | - | YP_003970676.1 | -
COAt | CoA [extracellular space] ⇌ CoA [cytosol] | several | - | - | -
Cobalt (Co+2) transport via diffusion (extracellular to cytoplasm) | Co2+ [cytosol] ⇌ Co2+ [extracellular space] | several | - | - | -
Diacetyl transport out via proton antiport | H+ [extracellular space] + Diacetyl [cytosol] → H+ [cytosol] + Diacetyl [extracellular space] | several | - | - | -
D-alanine transport via proton symport | D-Alanine [extracellular space] + H+ [extracellular space] ⇌ D-Alanine [cytosol] + H+ [cytosol] | several | - | YP_003970322.1 | -
Dodecanoate transport via proton symport | Dodecanoate (n-C12:0) [periplasm] + H+ [periplasm] → Dodecanoate (n-C12:0) [cytosol] + H+ [cytosol] | several | - | - | -
Dihydroxyacetone transport via facilitated diffusion | Dihydroxyacetone [extracellular space] ⇌ Dihydroxyacetone [cytosol] | several | - | - | -
D-serine transport via proton symport | H+ [extracellular space] + D-Serine [extracellular space] ⇌ H+ [cytosol] + D-Serine [cytosol] | several | - | YP_003970322.1 | -
Iron (II) transport via ABC system | ATP [cytosol] + H2O [cytosol] + Fe2+ [extracellular space] → ADP [cytosol] + Fe2+ [cytosol] + H+ [cytosol] + Phosphate [cytosol] | several | - | YP_003970418.1 | -
Folate transport via proton simport | H+ [extracellular space] + Folate [extracellular space] ⇌ H+ [cytosol] + Folate [cytosol] | several | - | - | -
D galactose transport in via proton symport | D-Galactose [extracellular space] + H+ [extracellular space] → D-Galactose [cytosol] + H+ [cytosol] | several | - | YP_003970696.1 | -
L-glutamine transport via ABC system | ATP [cytosol] + H2O [cytosol] + L-Glutamine [extracellular space] → ADP [cytosol] + L-Glutamine [cytosol] + H+ [cytosol] + Phosphate [cytosol] | several | 3.6.3.21 | YP_003970796.1 and YP_003970797.1 and YP_003970798.1 and YP_003970799.1 | -
Na+/glutamate symport | L-Glutamate [extracellular space] + Sodium [extracellular space] → L-Glutamate [cytosol] + Sodium [cytosol] | several | - | YP_003971126.1 | -
Hexadecanoate transport via proton symport | H+ [periplasm] + Hexadecanoate (n-C16:0) [periplasm] → H+ [cytosol] + Hexadecanoate (n-C16:0) [cytosol] | several | - | - | -
L histidine reversible transport via proton symport | H+ [extracellular space] + L-Histidine [extracellular space] ⇌ H+ [cytosol] + L-Histidine [cytosol] | several | - | YP_003970322.1 | -
Hydroquinone transport inout via proton symport | H+ [extracellular space] + Hydroquinone [extracellular space] ⇌ H+ [cytosol] + Hydroquinone [cytosol] | several | - | - | -
L isoleucine reversible transport via proton symport | H+ [extracellular space] + L-Isoleucine [extracellular space] ⇌ H+ [cytosol] + L-Isoleucine [cytosol] | several | - | YP_003971136.1 | -
Inositol transport in via proton symport | H+ [extracellular space] + Myo-Inositol [extracellular space] ⇌ H+ [cytosol] + Myo-Inositol [cytosol] | several | - | - | -
L leucine reversible transport via proton symport | H+ [extracellular space] + L-Leucine [extracellular space] ⇌ H+ [cytosol] + L-Leucine [cytosol] | several | - | YP_003971136.1 | -
L-leucine transport in via sodium symport | L-Leucine [periplasm] + Sodium [periplasm] ⇌ L-Leucine [cytosol] + Sodium [cytosol] | several | - | YP_003971136.1 | -
L LACt3 | L-Lactate [cytosol] + H+ [extracellular space] → H+ [cytosol] + L-Lactate [extracellular space] | several | - | YP_003970537.1 | -
Magnesium transport via ABC system | ATP [cytosol] + H2O [cytosol] + Magnesium [extracellular space] → ADP [cytosol] + H+ [cytosol] + Magnesium [cytosol] + Phosphate [cytosol] | several | 3.6.3.2 | YP_003971190.1 | -
Manganese transport in via proton symport | H+ [extracellular space] + Mn2+ [extracellular space] → H+ [cytosol] + Mn2+ [cytosol] | several | - | YP_003970536.1 | -
Methanesulfonate transport via ABC system | ATP [cytosol] + H2O [cytosol] + Methanesulfonate [extracellular space] → ADP [cytosol] + H+ [cytosol] + Methanesulfonate [cytosol] + Phosphate [cytosol] | several | - | - | -
Sodium proton antiporter (H:NA is 2) | Sodium [cytosol] + 2 H+ [extracellular space] → 2 H+ [cytosol] + Sodium [extracellular space] | several | - | YP_003971318.1 | -
Nitrate transport in via nitrite antiport | Nitrite [cytosol] + Nitrate [extracellular space] → Nitrate [cytosol] + Nitrite [extracellular space] | several | - | - | -
O-antigen unit (O5) translocase | H+ [periplasm] + Undecaprenyl diphosphate galactose-rhamnose-mannose-abequose-acetyl [cytosol] → H+ [cytosol] + Undecaprenyl diphosphate galactose-rhamnose-mannose-abequose-acetyl [periplasm] | several | - | - | -
O-antigen unit (O5) translocase | Undecaprenyl diphosphate galactose-rhamnose-mannose-abequose-acetyl [periplasm] → Undecaprenyl diphosphate galactose-rhamnose-mannose-abequose-acetyl [extracellular space] | several | - | - | -
L phenylalanine reversible transport via proton symport | H+ [extracellular space] + L-Phenylalanine [extracellular space] ⇌ H+ [cytosol] + L-Phenylalanine [cytosol] | several | - | YP_003970322.1 | -
Phosphate transport via ABC system | ATP [cytosol] + H2O [cytosol] + Phosphate [extracellular space] → ADP [cytosol] + H+ [cytosol] + 2 Phosphate [cytosol] | several | 3.6.3.27 | YP_003971663.1 | -
Putrescine transport via ABC system | ATP [cytosol] + H2O [cytosol] + Putrescine [extracellular space] → ADP [cytosol] + H+ [cytosol] + Phosphate [cytosol] + Putrescine [cytosol] | several | 3.6.3.31 | - | -
Agmatine/putrescine antiporter (periplasm) | Putrescine [cytosol] + Agmatine [periplasm] ⇌ Agmatine [cytosol] + Putrescine [periplasm] | several | - | YP_003970322.1 | -
Raffinose transport in via proton symport | H+ [extracellular space] + Raffinose [extracellular space] → H+ [cytosol] + Raffinose [cytosol] | several | - | - | -
Riboflavin transport in via proton symport | H+ [extracellular space] + Riboflavin [extracellular space] → H+ [cytosol] + Riboflavin [cytosol] | several | - | YP_003970805.1 | -
L serine reversible transport via proton symport | H+ [extracellular space] + L-Serine [extracellular space] ⇌ H+ [cytosol] + L-Serine [cytosol] | several | - | YP_003970322.1 | -
SKMt2 | H+ [extracellular space] + Shikimate [extracellular space] ⇌ H+ [cytosol] + Shikimate [cytosol] | several | - | YP_003970317.1 | -
Sulfate transport via ABC system | ATP [cytosol] + H2O [cytosol] + Sulfate [extracellular space] → ADP [cytosol] + H+ [cytosol] + Phosphate [cytosol] + Sulfate [cytosol] | several | 3.6.3.25 | - | -
L tryptophan reversible transport via proton symport | H+ [extracellular space] + L-Tryptophan [extracellular space] ⇌ H+ [cytosol] + L-Tryptophan [cytosol] | several | - | YP_003970322.1 | -
Trithionate transport | Trithionate [extracellular space] → Trithionate [periplasm] | several | - | - | -
L tyrosine reversible transport via proton symport | H+ [extracellular space] + L-Tyrosine [extracellular space] ⇌ H+ [cytosol] + L-Tyrosine [cytosol] | several | - | YP_003970322.1 | -
Uracil transport in via proton symport | H+ [extracellular space] + Uracil [extracellular space] → H+ [cytosol] + Uracil [cytosol] | several | - | YP_003971269.1 | -
Urate permease | H+ [extracellular space] + Urate [extracellular space] ⇌ H+ [cytosol] + Urate [cytosol] | several | - | YP_003970907.1 | -
L valine reversible transport via proton symport | H+ [extracellular space] + L-Valine [extracellular space] ⇌ H+ [cytosol] + L-Valine [cytosol] | several | - | YP_003971136.1 | -
Xanthine transport in via proton symport | H+ [extracellular space] + Xanthine [extracellular space] → H+ [cytosol] + Xanthine [cytosol] | several | - | YP_003970907.1 | -
Citrate transport in via Zn complex | Citrate [extracellular space] + H+ [extracellular space] + Zinc [extracellular space] → Citrate [cytosol] + H+ [cytosol] + Zinc [cytosol] | several | - | - | -
Zinc transport out via antiport | Zinc [cytosol] + H+ [extracellular space] + Potassium [extracellular space] → H+ [cytosol] + Potassium [cytosol] + Zinc [extracellular space] | several | - | YP_003970676.1 | -
Zinc transport via ABC system | ATP [cytosol] + H2O [cytosol] + Zinc [extracellular space] → ADP [cytosol] + H+ [cytosol] + Phosphate [cytosol] + Zinc [cytosol] | several | 3.6.3.5 | - | -
Copper transport via ABC system | ATP [cytosol] + H2O [cytosol] + Cu2+ [extracellular space] → ADP [cytosol] + Cu2+ [cytosol] + H+ [cytosol] + Phosphate [cytosol] | several | 3.6.3.4 | YP_003970298.1 | -
Copper export via ATPase | ATP [cytosol] + Cu2+ [cytosol] + H2O [cytosol] → ADP [cytosol] + H+ [cytosol] + Phosphate [cytosol] + Cu2+ [extracellular space] | several | 3.6.3.4 | YP_003970298.1 or YP_003971743.1 | -